562.0 (lanl/friendlyNets): Phenylalanine metabolism
Organism: Escherichia coli
16 reactions and 23 genes.
The model file names no subsystems; reactions are grouped by the subsystem or pathway that their identifiers have in BiGG, VMH, KEGG or MetaCyc, so a group may be only a fragment of its pathway.

reaction | equation | compartment | EC | gene rule | PMID
2-phenylacetamide amidohydrolase | 2-Phenylacetamide + H2O + H+ <=> PACT + NH3 | cytosol | 3.5.1.4 | MCZ6948220.1 | -
acetaldehyde:NAD+ oxidoreductase (CoA-acetylating) | NAD + CoA + Acetaldehyde <=> NADH + Acetyl-CoA + H+ | cytosol | 1.2.1.10 | MCZ6949272.1 or MCZ6946048.1 or MCZ6947903.1 or MCZ6948383.1 or MCZ6949272.1 or MCZ6945083.1 or MCZ6947220.1 | -
trans-Cinnamate,NADH:oxygen oxidoreductase (2,3-hydroxylating) | (E)-Cinnamate + NADH + O2 + H+ => NAD + cis-3-(3-Carboxyethenyl)-3,5-cyclohexadiene-1,2-diol | cytosol | 1.14.12.19 | MCZ6946139.1 or MCZ6946140.1 or MCZ6946138.1 | -
(2E)-3-(cis-5,6-dihydroxycyclohexa-1,3-dien-1-yl)prop-2-enoate:NAD+ oxidoreductase | cis-3-(3-Carboxyethenyl)-3,5-cyclohexadiene-1,2-diol + NAD <=> 2,3-dihydroxicinnamic acid + NADH + H+ | cytosol | 1.3.1.87 | MCZ6946141.1 | -
2,3-dihydroxycinnamate 1,2-dioxygenase | O2 + 2,3-dihydroxicinnamic acid => H+ + 2-Hydroxy-6-ketononatrienedioate | cytosol | 1.13.11.16 | MCZ6948406.1 | -
2-hydroxy-6-ketononotrienedioate hydrolase | 2-Hydroxy-6-ketononatrienedioate + H2O => H+ + Fumarate + Oxopent-4-enoate | cytosol | 3.7.1.-, 3.7.1.14 | MCZ6948407.1 | -
2-oxopent-4-enoate hydratase | H2O + Oxopent-4-enoate => 4-Hydroxy-2-oxovalerate | cytosol | 4.2.1.80 | MCZ6948408.1 | -
4-hydroxy-2-oxopentanoate pyruvate-lyase (acetaldehyde-forming) | Pyruvate + Acetaldehyde <=> 4-Hydroxy-2-oxovalerate | cytosol | 4.1.3.39 | MCZ6948410.1 | -
3-phenylpropanoate,NADH:oxygen oxidoreductase (2,3-hydroxylating) | Phenylpropanoate + NADH + O2 + H+ => cis-3-(3-carboxyethyl)-3,5-cyclohexadiene-1,2-diol + NAD | cytosol | 1.14.12.19 | MCZ6946139.1 or (MCZ6946140.1 and MCZ6946142.1) or MCZ6946138.1 | -
3-(cis-5,6-dihydroxycyclohexa-1,3-dien-1-yl)propanoate:NAD+ oxidoreductase | NAD + cis-3-(3-carboxyethyl)-3,5-cyclohexadiene-1,2-diol <=> NADH + H+ + 2,3-Dihydroxyphenylpropanoate | cytosol | 1.3.1.87 | MCZ6946141.1 | -
2,3-dihydroxypheylpropionate 1,2-dioxygenase | 2,3-Dihydroxyphenylpropanoate + O2 => 2-Hydroxy-6-oxonona-2,4-diene-1,9-dioate + H+ | cytosol | 1.13.11.16 | MCZ6948406.1 | -
2-Hydroxy-6-oxonona-2,4-diene-1,9-dioate succinylhydrolase | H2O + 2-Hydroxy-6-oxonona-2,4-diene-1,9-dioate => Oxopent-4-enoate + Succinate + H+ | cytosol | 3.7.1.-, 3.7.1.14 | MCZ6948407.1 | -
(S)-3-hydroxyacyl-CoA:NAD+ oxidoreductase | (3S)-3-Hydroxyadipyl-CoA + NAD + 4 H+ <=> 3-Oxoadipyl-CoA + NADH | cytosol | 1.1.1.157, 1.1.1.35 | MCZ6945929.1 or MCZ6947496.1 | -
(2E)-3-(3-hydroxyphenyl)prop-2-enoate,NADH:oxygen oxidoreductase (2-hydroxylating) | 3-Coumaric acid + NADH + O2 + H+ => H2O + NAD + 2,3-dihydroxicinnamic acid | cytosol | 1.14.13.127 | MCZ6948405.1 | -
3-(3-hydroxyphenyl)propanoate,NADH:oxygen oxidoreductase (2-hydroxylating) | Dihydro-3-coumaric acid + NADH + O2 + H+ => H2O + NAD + 2,3-Dihydroxyphenylpropanoate | cytosol | 1.14.13.127 | MCZ6948405.1 | -
L-Phenylalanine:2-oxoglutarate aminotransferase | 2-Oxoglutarate + L-Phenylalanine <=> L-Glutamate + Phenylpyruvate | cytosol | 2.6.1.1, 2.6.1.5, 2.6.1.57 | MCZ6945614.1 or MCZ6947696.1 or MCZ6946268.1 or MCZ6948996.1 | -